Roseibacterium-elongatum (paromita98/RECONSTRUCTION-OF-GENOME-SCALE-METABOLIC-MODEL): flavonoid biosynthesis
Organism: Roseicyclus elongatus
6 reactions and 3 genes.

1. 4-Coumarate:CoA ligase (AMP-forming) (rxn01182_c0), EC 6.2.1.12
   ATP + CoA + 4-Coumarate → PPi + H+ + AMP + 4-Coumaroyl-CoA  (cytosol)

2. Caffeate:CoA ligase (AMP-forming) (rxn01427_c0), EC 6.2.1.12
   ATP + CoA + Caffeate → PPi + H+ + AMP + Caffeoyl-CoA  (cytosol)

3. Ferulate:CoA ligase (AMP-forming) (rxn01571_c0), EC 6.2.1.34
   ATP + CoA + Ferulate → PPi + H+ + AMP + Feruloyl-CoA  (cytosol)
   Genes: NZ_CP004372_1_176562_175000 or NZ_CP004372_1_564909_566279 or NZ_CP004372_1_686528_685026

4. Sinapate:CoA ligase (AMP-forming) (rxn01590_c0), EC 6.2.1.12
   ATP + CoA + Sinapate → PPi + H+ + AMP + Sinapoyl-CoA  (cytosol)

5. trans-Cinnamate:CoA ligase (AMP-forming) (rxn01613_c0), EC 6.2.1.12
   ATP + CoA + (E)-Cinnamate → PPi + H+ + AMP + Cinnamoyl-CoA  (cytosol)

6. 4-coumarate:CoA ligase (AMP-forming) (rxn04437_c0), EC 6.2.1.12
   ATP + CoA + 5-Hydroxyferulate → PPi + AMP + 5-Hydroxyferuloyl-CoA  (cytosol)

Genes: NZ_CP004372_1_176562_175000, NZ_CP004372_1_564909_566279, NZ_CP004372_1_686528_685026